One subsystem of AGORA 1.03 Yersinia enterocolitica subsp. enterocolitica 8081, a genome-scale metabolic model of Yersinia enterocolitica subsp. enterocolitica 8081: 13 reactions and 13 genes.

1. adenylsuccinate lyase, EC 4.3.2.2
   N6-(1,2-Dicarboxyethyl)-AMP <-> AMP + Fumarate  (cytosol)
   Genes: 393305.7.peg.1866

2. adenylosuccinate lyase, EC 4.3.2.2
   (S)-2-[5-Amino-1-(5-phospho-D-ribosyl)imidazole-4-carboxamido]succinate <-> 5-Amino-1-(5-Phospho-D-ribosyl)imidazole-4-carboxamide + Fumarate  (cytosol)
   Genes: 393305.7.peg.1866

3. Phosphoribosylaminoimidazolecarboxamide Formyltransferase, EC 2.1.2.3
   10-Formyltetrahydrofolate + 5-Amino-1-(5-Phospho-D-ribosyl)imidazole-4-carboxamide <-> 5-Formamido-1-(5-phospho-D-ribosyl)imidazole-4-carboxamide + 5,6,7,8-Tetrahydrofolate  (cytosol)
   Genes: 393305.7.peg.395

4. IMP Cyclohydrolase, EC 2.1.2.3, 3.5.4.10
   H2O + IMP <-> 5-Formamido-1-(5-phospho-D-ribosyl)imidazole-4-carboxamide  (cytosol)
   Genes: 393305.7.peg.395

5. Glutamine Phosphoribosyldiphosphate Amidotransferase, EC 2.4.2.14
   L-glutamine + H2O + 5-Phospho-alpha-D-ribose 1-diphosphate -> L-glutamate(1-) + Diphosphate + 5-Phospho-beta-D-ribosylamine  (cytosol)
   Genes: 393305.7.peg.1429

6. phosphoribosylglycinamide synthetase
   ATP + Glycine + 5-Phospho-beta-D-ribosylamine -> ADP + N1-(5-Phospho-D-ribosyl)glycinamide + H+ + phosphate  (cytosol)
   Genes: 393305.7.peg.394

7. phosphoribosylglycinamide formyltransferase, irreversible
   10-Formyltetrahydrofolate + N1-(5-Phospho-D-ribosyl)glycinamide -> N2-Formyl-N1-(5-phospho-D-ribosyl)glycinamide + H+ + 5,6,7,8-Tetrahydrofolate  (cytosol)
   Genes: 393305.7.peg.1227 or 393305.7.peg.1934

8. Phosphoribosylformylglycinamidine Synthase, EC 6.3.5.3
   ATP + N2-Formyl-N1-(5-phospho-D-ribosyl)glycinamide + L-glutamine + H2O -> ADP + 2-(Formamido)-N1-(5-phospho-D-ribosyl)acetamidine + L-glutamate(1-) + H+ + phosphate  (cytosol)
   Genes: 393305.7.peg.1129

9. phosphoribosylaminoimidazole synthase, EC 6.3.3.1
   ATP + 2-(Formamido)-N1-(5-phospho-D-ribosyl)acetamidine -> ADP + 5-amino-1-(5-phospho-D-ribosyl)imidazole + 2 H+ + phosphate  (cytosol)
   Genes: 393305.7.peg.1228

10. Phosphoribosylaminoimidazole carboxylase
   5-amino-1-(5-phospho-D-ribosyl)imidazole + ATP + Bicarbonate -> 5-amino-1-(5-phospho-D-ribosyl)imidazole-4-carboxylate + ADP + H+ + phosphate  (cytosol)
   Genes: 393305.7.peg.3247 or 393305.7.peg.3248

11. phosphoribosylaminoimidazolesuccinocarboxamide synthase, EC 6.3.2.6
   5-amino-1-(5-phospho-D-ribosyl)imidazole-4-carboxylate + L-aspartate(1-) + ATP -> (S)-2-[5-Amino-1-(5-phospho-D-ribosyl)imidazole-4-carboxamido]succinate + ADP + H+ + phosphate  (cytosol)
   Genes: 393305.7.peg.1242

12. GAR transformylase-T, EC 2.1.2, 2.1.2.-
   ATP + Formate + N1-(5-Phospho-D-ribosyl)glycinamide -> ADP + N2-Formyl-N1-(5-phospho-D-ribosyl)glycinamide + H+ + phosphate  (cytosol)
   Genes: g.26596.CDS.1220

13. Insosine Kinase, EC 2.7.1.73
   ATP + Inosine -> ADP + H+ + IMP  (cytosol)
   Genes: g.26596.CDS.3903

Subsystem: Purine synthesis